1515746.3 (emmamglass/ProbioticsAndWomensHealth): Tryptophan metabolism
Organism: Shewanella mangrovi
8 reactions and 10 genes.
The model file names no subsystems; reactions are grouped by the subsystem or pathway that their identifiers have in BiGG, VMH, KEGG or MetaCyc, so a group may be only a fragment of its pathway.
The model names genes by KEGG entries, such as salg:BS332_20915. These are probably homologs, not this organism's own genes.

- NAD + CoA + 2-Oxoadipate <-> Glutaryl-CoA + NADH + CO2 in the cytosol. 2-Oxoadipate Dehydrogenase Complex (EC 1.2.4.2, 1.8.1.4, 2.3.1.61), encoded by salg:BS332_20915.
- Indole-3-acetamide + H2O -> Indoleacetate + NH3 in the cytosol. Indole Acetamide Hydrolase (EC 3.5.1.4), encoded by ptd:PTET_a3326 or lagg:B0E33_10030 or vei:Veis_0353.
- 3-Indoleacetonitrile + 2 H2O <-> NH3 + Indoleacetate in the cytosol. 3-Indoleacetonitrile aminohydrolase (EC 3.5.5.1), encoded by pat:Patl_0189.
- Indoleacetaldehyde + H2O + NAD <-> NADH + 2 H+ + Indoleacetate in the cytosol. Indole-3-acetaldehyde:NAD+ oxidoreductase (EC 1.2.1.3), encoded by sld:T261_0279.
- 2 3-Hydroxyanthranilate + 4 O2 -> 2 O2- + Cinnavalininate + 2 H2O2 + 2 H+ in the cytosol. Hydorogen-peroxide:hydrogen-peroxide oxidoreductase (EC 1.11.1.21, 1.11.1.6), encoded by salg:BS332_02870.
- o-Aminomuconate + H2O -> 4-Oxalocrotonate + NH3 in the cytosol. 2-Aminomuconate Aminohydrolase (EC 3.5.99.5), encoded by xba:C7S18_00565 or pcay:FRD00_12785.
- Serotonin + Acetyl-CoA -> N-Acetylserotonin + CoA + H+ in the cytosol. Acetyl-CoA:aralkylamine N-acetyltransferase (EC 2.3.1.87), encoded by pek:FFJ24_003525.
- 5-Hydroxyindoleacetaldehyde + H2O + NAD <-> 5-Hydroxyindoleacetate + NADH + 2 H+ in the cytosol. 5-Hydroxyindoleacetaldehyde:NAD+ oxidoreductase (EC 1.2.1.3), encoded by sld:T261_0279.

Genes: salg:BS332_20915, ptd:PTET_a3326, lagg:B0E33_10030, vei:Veis_0353, salg:BS332_02870, pat:Patl_0189, xba:C7S18_00565, pcay:FRD00_12785, pek:FFJ24_003525, sld:T261_0279